A KEGG organism pathway
Organism: Lacibacter sediminis (Prokaryotes > Bacteria > Bacteroidota > Lacibacter) (part 1 of 2)
Genes are placed on KEGG's reference pathway by orthology. The organism may not use every step.

[Reaction sequence 1]
1. Pyruvate <=> (S)-2-Acetolactate. (S)-2-Acetolactate + CO2 <=> 2 Pyruvate (R00226, EC 2.2.1.6). Catalysed by acetolactate synthase I/II/III large subunit: ilvB (H4075_15175); acetolactate synthase I/III small subunit: ilvN (H4075_15170).
2. (S)-2-Acetolactate <=> 3-Hydroxy-3-methyl-2-oxobutanoic acid (R05071, EC 1.1.1.86). Catalysed by ketol-acid reductoisomerase: ilvC (H4075_15160).
3. 3-Hydroxy-3-methyl-2-oxobutanoic acid <=> (R)-2,3-Dihydroxy-3-methylbutanoate. (R)-2,3-Dihydroxy-3-methylbutanoate + NADP+ <=> 3-Hydroxy-3-methyl-2-oxobutanoic acid + NADPH + H+ (R04440, EC 1.1.1.86). Catalysed by ketol-acid reductoisomerase: ilvC.
- Alternative to steps 2-3: (S)-2-Acetolactate => (R)-2,3-Dihydroxy-3-methylbutanoate. (R)-2,3-Dihydroxy-3-methylbutanoate + NADP+ <=> (S)-2-Acetolactate + NADPH + H+ (R04439, EC 1.1.1.86). Catalysed by ketol-acid reductoisomerase: ilvC.
4. (R)-2,3-Dihydroxy-3-methylbutanoate <=> 3-Methyl-2-oxobutanoic acid. (R)-2,3-Dihydroxy-3-methylbutanoate <=> 3-Methyl-2-oxobutanoic acid + H2O (R04441, EC 4.2.1.9). Catalysed by dihydroxy-acid dehydratase: ilvD (H4075_15180).
5. 3-Methyl-2-oxobutanoic acid <=> L-Valine. L-Valine + 2-Oxoglutarate <=> 3-Methyl-2-oxobutanoic acid + L-Glutamate (R01214, EC 2.6.1.42). Catalysed by branched-chain amino acid aminotransferase: H4075_04050, H4075_14370, ilvE (H4075_15185).
6. New starting compound: 2-Oxobutanoate <=> (S)-2-Aceto-2-hydroxybutanoate. Pyruvate + 2-Oxobutanoate <=> (S)-2-Aceto-2-hydroxybutanoate + CO2 (R08648, EC 2.2.1.6). Catalysed by acetolactate synthase I/II/III large subunit: ilvB; acetolactate synthase I/III small subunit: ilvN.
7. (S)-2-Aceto-2-hydroxybutanoate <=> (R)-3-Hydroxy-3-methyl-2-oxopentanoate (R05069, EC 1.1.1.86). Catalysed by ketol-acid reductoisomerase: ilvC.
8. (R)-3-Hydroxy-3-methyl-2-oxopentanoate <=> (R)-2,3-Dihydroxy-3-methylpentanoate. (R)-2,3-Dihydroxy-3-methylpentanoate + NADP+ <=> (R)-3-Hydroxy-3-methyl-2-oxopentanoate + NADPH + H+ (R05068, EC 1.1.1.86). Catalysed by ketol-acid reductoisomerase: ilvC.
9. (R)-2,3-Dihydroxy-3-methylpentanoate <=> (S)-3-Methyl-2-oxopentanoic acid. (R)-2,3-Dihydroxy-3-methylpentanoate <=> (S)-3-Methyl-2-oxopentanoic acid + H2O (R05070, EC 4.2.1.9). Catalysed by dihydroxy-acid dehydratase: ilvD.
10. (S)-3-Methyl-2-oxopentanoic acid <=> L-Isoleucine. L-Isoleucine + 2-Oxoglutarate <=> (S)-3-Methyl-2-oxopentanoic acid + L-Glutamate (R02199, EC 2.6.1.42). Catalysed by branched-chain amino acid aminotransferase: H4075_04050, H4075_14370, ilvE.

[Reaction sequence 2]
1. 5-Phospho-alpha-D-ribose 1-diphosphate <=> 1-(5-Phospho-D-ribosyl)-ATP. 1-(5-Phospho-D-ribosyl)-ATP + Diphosphate <=> ATP + 5-Phospho-alpha-D-ribose 1-diphosphate (R01071, EC 2.4.2.17). Catalysed by ATP phosphoribosyltransferase: H4075_12560.
2. 1-(5-Phospho-D-ribosyl)-ATP <=> Phosphoribosyl-AMP. 1-(5-Phospho-D-ribosyl)-ATP + H2O <=> Phosphoribosyl-AMP + Diphosphate (R04035, EC 3.6.1.31). Catalysed by phosphoribosyl-AMP cyclohydrolase / phosphoribosyl-ATP pyrophosphohydrolase: H4075_09055.
3. Phosphoribosyl-AMP <=> 5-(5-Phospho-D-ribosylaminoformimino)-1-(5-phosphoribosyl)-imidazole-4-carboxamide. Phosphoribosyl-AMP + H2O <=> 5-(5-Phospho-D-ribosylaminoformimino)-1-(5-phosphoribosyl)-imidazole-4-carboxamide (R04037, EC 3.5.4.19). Catalysed by phosphoribosyl-AMP cyclohydrolase / phosphoribosyl-ATP pyrophosphohydrolase: H4075_09055.
4. 5-(5-Phospho-D-ribosylaminoformimino)-1-(5-phosphoribosyl)-imidazole-4-carboxamide <=> N-(5'-Phospho-D-1'-ribulosylformimino)-5-amino-1-(5''-phospho-D-ribosyl)-4-imidazolecarboxamide (R04640, EC 5.3.1.16). Catalysed by phosphoribosylformimino-5-aminoimidazole carboxamide ribotide isomerase: hisA (H4075_10360).
5. N-(5'-Phospho-D-1'-ribulosylformimino)-5-amino-1-(5''-phospho-D-ribosyl)-4-imidazolecarboxamide <=> D-erythro-1-(Imidazol-4-yl)glycerol 3-phosphate. N-(5'-Phospho-D-1'-ribulosylformimino)-5-amino-1-(5''-phospho-D-ribosyl)-4-imidazolecarboxamide + L-Glutamine <=> D-erythro-1-(Imidazol-4-yl)glycerol 3-phosphate + 1-(5'-Phosphoribosyl)-5-amino-4-imidazolecarboxamide + L-Glutamate (R04558, EC 4.3.2.10). Catalysed by imidazole glycerol-phosphate synthase subunit HisF: hisF (H4075_09050); imidazole glycerol-phosphate synthase subunit HisH: hisH (H4075_10355).
6. D-erythro-1-(Imidazol-4-yl)glycerol 3-phosphate <=> 3-(Imidazol-4-yl)-2-oxopropyl phosphate. D-erythro-1-(Imidazol-4-yl)glycerol 3-phosphate <=> 3-(Imidazol-4-yl)-2-oxopropyl phosphate + H2O (R03457, EC 4.2.1.19). Catalysed by imidazoleglycerol-phosphate dehydratase / histidinol-phosphatase: hisB (H4075_12585).
7. 3-(Imidazol-4-yl)-2-oxopropyl phosphate <=> L-Histidinol phosphate. L-Histidinol phosphate + 2-Oxoglutarate <=> 3-(Imidazol-4-yl)-2-oxopropyl phosphate + L-Glutamate (R03243, EC 2.6.1.9). Catalysed by histidinol-phosphate aminotransferase: H4075_04520, hisC (H4075_12575).
8. L-Histidinol phosphate <=> L-Histidinol. L-Histidinol phosphate + H2O <=> L-Histidinol + Orthophosphate (R03013, EC 3.1.3.15). Catalysed by imidazoleglycerol-phosphate dehydratase / histidinol-phosphatase: hisB.
9. L-Histidinol <=> L-Histidinal. L-Histidinol + NAD+ <=> L-Histidinal + NADH + H+ (R03012, EC 1.1.1.23). Catalysed by histidinol dehydrogenase: hisD (H4075_12565).
10. L-Histidinal <=> L-Histidine. L-Histidinal + H2O + NAD+ <=> L-Histidine + NADH + H+ (R01163, EC 1.1.1.23). Catalysed by histidinol dehydrogenase: hisD.

[Reaction sequence 3]
1. L-Glutamate <=> L-Glutamyl-tRNA(Glu). tRNA(Glu) + L-Glutamate + ATP <=> L-Glutamyl-tRNA(Glu) + Diphosphate + AMP (R05578, EC 6.1.1.17). Catalysed by glutamyl-tRNA synthetase: H4075_02735.
2. L-Glutamyl-tRNA(Glu) <=> (S)-4-Amino-5-oxopentanoate. L-Glutamyl-tRNA(Glu) + NADPH + H+ <=> (S)-4-Amino-5-oxopentanoate + tRNA(Glu) + NADP+ (R04109, EC 1.2.1.70). Catalysed by glutamyl-tRNA reductase: hemA (H4075_18680).
3. (S)-4-Amino-5-oxopentanoate <=> 5-Aminolevulinate. 5-Aminolevulinate <=> (S)-4-Amino-5-oxopentanoate (R02272, EC 5.4.3.8). Catalysed by glutamate-1-semialdehyde 2,1-aminomutase: hemL (H4075_18710).
4. 5-Aminolevulinate <=> Porphobilinogen. 2 5-Aminolevulinate <=> Porphobilinogen + 2 H2O (R00036, EC 4.2.1.24). Catalysed by porphobilinogen synthase: hemB (H4075_18705).
5. Porphobilinogen <=> Hydroxymethylbilane. 4 Porphobilinogen + H2O <=> Hydroxymethylbilane + 4 Ammonia (R00084, EC 2.5.1.61). Catalysed by hydroxymethylbilane synthase: hemC (H4075_18685).
6. Hydroxymethylbilane <=> Uroporphyrinogen III. Hydroxymethylbilane <=> Uroporphyrinogen III + H2O (R03165, EC 4.2.1.75). Catalysed by uroporphyrinogen-III synthase: H4075_18030, H4075_18690.
7. Uroporphyrinogen III <=> Coproporphyrinogen III. Uroporphyrinogen III <=> Coproporphyrinogen III + 4 CO2 (R03197, EC 4.1.1.37). Catalysed by uroporphyrinogen decarboxylase: hemE (H4075_18695).
8. Coproporphyrinogen III <=> Protoporphyrinogen IX. Coproporphyrinogen III + Oxygen <=> Protoporphyrinogen IX + 2 CO2 + 2 H2O (R03220, EC 1.3.3.3). Catalysed by coproporphyrinogen III oxidase: hemF (H4075_18700). Alternatively: Coproporphyrinogen III + 2 S-Adenosyl-L-methionine <=> Protoporphyrinogen IX + 2 CO2 + 2 L-Methionine + 2 5'-Deoxyadenosine (R06895, EC 1.3.98.3). Catalysed by oxygen-independent coproporphyrinogen III oxidase: hemN (H4075_18655).
9. Protoporphyrinogen IX => Protoporphyrin. Protoporphyrinogen IX + 3 Acceptor <=> Protoporphyrin + 3 Reduced acceptor (R12605, EC 1.3.99.-). Catalysed by protoporphyrinogen IX oxidase: H4075_18665.
10. Protoporphyrin <=> Heme. Protoporphyrin + Fe2+ <=> Heme + 2 H+ (R00310, EC 4.98.1.1). Catalysed by protoporphyrin/coproporphyrin ferrochelatase: hemH (H4075_18675).

[Reaction sequence 4]
1. D-Glyceraldehyde 3-phosphate + Pyruvate <=> 1-Deoxy-D-xylulose 5-phosphate. Pyruvate + D-Glyceraldehyde 3-phosphate <=> 1-Deoxy-D-xylulose 5-phosphate + CO2 (R05636, EC 2.2.1.7). Catalysed by 1-deoxy-D-xylulose-5-phosphate synthase: H4075_18575.
2. 1-Deoxy-D-xylulose 5-phosphate <=> 2-C-Methyl-D-erythritol 4-phosphate. 2-C-Methyl-D-erythritol 4-phosphate + NADP+ <=> 1-Deoxy-D-xylulose 5-phosphate + NADPH + H+ (R05688, EC 1.1.1.267). Catalysed by 1-deoxy-D-xylulose-5-phosphate reductoisomerase: H4075_15625.
3. 2-C-Methyl-D-erythritol 4-phosphate <=> 4-(Cytidine 5'-diphospho)-2-C-methyl-D-erythritol. 2-C-Methyl-D-erythritol 4-phosphate + CTP <=> 4-(Cytidine 5'-diphospho)-2-C-methyl-D-erythritol + Diphosphate (R05633, EC 2.7.7.60). Catalysed by 2-C-methyl-D-erythritol 4-phosphate cytidylyltransferase: H4075_06505.
4. 4-(Cytidine 5'-diphospho)-2-C-methyl-D-erythritol <=> 2-Phospho-4-(cytidine 5'-diphospho)-2-C-methyl-D-erythritol. 4-(Cytidine 5'-diphospho)-2-C-methyl-D-erythritol + ATP <=> 2-Phospho-4-(cytidine 5'-diphospho)-2-C-methyl-D-erythritol + ADP (R05634, EC 2.7.1.148). Catalysed by 4-diphosphocytidyl-2-C-methyl-D-erythritol kinase: H4075_09780.
5. 2-Phospho-4-(cytidine 5'-diphospho)-2-C-methyl-D-erythritol <=> 2-C-Methyl-D-erythritol 2,4-cyclodiphosphate. 2-Phospho-4-(cytidine 5'-diphospho)-2-C-methyl-D-erythritol <=> 2-C-Methyl-D-erythritol 2,4-cyclodiphosphate + CMP (R05637, EC 4.6.1.12). Catalysed by 2-C-methyl-D-erythritol 2,4-cyclodiphosphate synthase: H4075_02860.
6. 2-C-Methyl-D-erythritol 2,4-cyclodiphosphate <=> 1-Hydroxy-2-methyl-2-butenyl 4-diphosphate. 2-C-Methyl-D-erythritol 2,4-cyclodiphosphate + 2 Reduced ferredoxin <=> 1-Hydroxy-2-methyl-2-butenyl 4-diphosphate + H2O + 2 Oxidized ferredoxin (R08689, EC 1.17.7.1). Catalysed by (E)-4-hydroxy-3-methylbut-2-enyl-diphosphate synthase: ispG (H4075_17705). Alternatively: 1-Hydroxy-2-methyl-2-butenyl 4-diphosphate + H2O + Oxidized flavodoxin <=> 2-C-Methyl-D-erythritol 2,4-cyclodiphosphate + Reduced flavodoxin (R10859, EC 1.17.7.3). Catalysed by (E)-4-hydroxy-3-methylbut-2-enyl-diphosphate synthase: ispG.
7. 1-Hydroxy-2-methyl-2-butenyl 4-diphosphate <=> Isopentenyl diphosphate. 1-Hydroxy-2-methyl-2-butenyl 4-diphosphate + 2 Reduced ferredoxin + 2 H+ <=> Isopentenyl diphosphate + 2 Oxidized ferredoxin + H2O (R05884, EC 1.17.7.4). Catalysed by 4-hydroxy-3-methylbut-2-en-1-yl diphosphate reductase: H4075_06230.
8. Isopentenyl diphosphate <=> Dimethylallyl diphosphate (R01123, EC 5.3.3.2). Catalysed by isopentenyl-diphosphate Delta-isomerase: idi (H4075_02185).

[Reaction sequence 5]
1. L-Aspartate <=> 4-Phospho-L-aspartate. ATP + L-Aspartate <=> ADP + 4-Phospho-L-aspartate (R00480, EC 2.7.2.4). Catalysed by aspartate kinase: H4075_07425, H4075_16490; bifunctional aspartokinase / homoserine dehydrogenase 1: thrA (H4075_11915).
2. 4-Phospho-L-aspartate <=> L-Aspartate 4-semialdehyde. L-Aspartate 4-semialdehyde + Orthophosphate + NADP+ <=> 4-Phospho-L-aspartate + NADPH + H+ (R02291, EC 1.2.1.11). Catalysed by aspartate-semialdehyde dehydrogenase: H4075_01385.
3. L-Aspartate 4-semialdehyde <=> (2S,4S)-4-Hydroxy-2,3,4,5-tetrahydrodipicolinate. L-Aspartate 4-semialdehyde + Pyruvate <=> (2S,4S)-4-Hydroxy-2,3,4,5-tetrahydrodipicolinate + H2O (R10147, EC 4.3.3.7). Catalysed by 4-hydroxy-tetrahydrodipicolinate synthase: H4075_05695, H4075_06185.
4. (2S,4S)-4-Hydroxy-2,3,4,5-tetrahydrodipicolinate <=> 2,3,4,5-Tetrahydrodipicolinate. 2,3,4,5-Tetrahydrodipicolinate + NAD+ + H2O <=> (2S,4S)-4-Hydroxy-2,3,4,5-tetrahydrodipicolinate + NADH + H+ (R04198, EC 1.17.1.8). Catalysed by 4-hydroxy-tetrahydrodipicolinate reductase: dapB (H4075_04385). Alternatively: 2,3,4,5-Tetrahydrodipicolinate + NADP+ + H2O <=> (2S,4S)-4-Hydroxy-2,3,4,5-tetrahydrodipicolinate + NADPH + H+ (R04199, EC 1.17.1.8). Catalysed by 4-hydroxy-tetrahydrodipicolinate reductase: dapB.
5. 2,3,4,5-Tetrahydrodipicolinate <=> LL-2,6-Diaminoheptanedioate. LL-2,6-Diaminoheptanedioate + 2-Oxoglutarate <=> 2,3,4,5-Tetrahydrodipicolinate + L-Glutamate + H2O (R07613, EC 2.6.1.83). Catalysed by LL-diaminopimelate aminotransferase: H4075_16430.
6. LL-2,6-Diaminoheptanedioate <=> meso-2,6-Diaminoheptanedioate (R02735, EC 5.1.1.7). Catalysed by diaminopimelate epimerase: H4075_08950.
7. meso-2,6-Diaminoheptanedioate <=> L-Lysine. meso-2,6-Diaminoheptanedioate <=> L-Lysine + CO2 (R00451, EC 4.1.1.20). Catalysed by diaminopimelate decarboxylase: lysA (H4075_03680).

[Reaction sequence 6]
1. Chorismate <=> Anthranilate. Chorismate + Ammonia <=> Anthranilate + Pyruvate + H2O (R00985, EC 4.1.3.27). Catalysed by anthranilate synthase component I: H4075_10300; anthranilate synthase component II: H4075_10305. Alternatively: Chorismate + L-Glutamine <=> Anthranilate + Pyruvate + L-Glutamate (R00986, EC 4.1.3.27). Catalysed by anthranilate synthase component I: H4075_10300; anthranilate synthase component II: H4075_10305.
2. Anthranilate <=> N-(5-Phospho-D-ribosyl)anthranilate. N-(5-Phospho-D-ribosyl)anthranilate + Diphosphate <=> Anthranilate + 5-Phospho-alpha-D-ribose 1-diphosphate (R01073, EC 2.4.2.18). Catalysed by anthranilate phosphoribosyltransferase: trpD (H4075_10310).
3. N-(5-Phospho-D-ribosyl)anthranilate <=> 1-(2-Carboxyphenylamino)-1-deoxy-D-ribulose 5-phosphate (R03509, EC 5.3.1.24). Catalysed by phosphoribosylanthranilate isomerase: H4075_10320, H4075_10325.
4. 1-(2-Carboxyphenylamino)-1-deoxy-D-ribulose 5-phosphate <=> Indoleglycerol phosphate. 1-(2-Carboxyphenylamino)-1-deoxy-D-ribulose 5-phosphate <=> Indoleglycerol phosphate + CO2 + H2O (R03508, EC 4.1.1.48). Catalysed by indole-3-glycerol phosphate synthase: trpC (H4075_10315).
5. Indoleglycerol phosphate <=> L-Tryptophan. L-Serine + Indoleglycerol phosphate <=> L-Tryptophan + D-Glyceraldehyde 3-phosphate + H2O (R02722, EC 4.2.1.20). Catalysed by tryptophan synthase alpha chain: H4075_10345; tryptophan synthase beta chain: trpB (H4075_10335).

[Reaction sequence 7]
1. L-Aspartate <=> 4-Phospho-L-aspartate. Reaction R00480 (H4075_07425, H4075_16490, thrA), as in step 1 of reaction sequence 5.
2. 4-Phospho-L-aspartate <=> L-Aspartate 4-semialdehyde. Reaction R02291 (H4075_01385), as in step 2 of reaction sequence 5.
3. L-Aspartate 4-semialdehyde <=> L-Homoserine. L-Homoserine + NAD+ <=> L-Aspartate 4-semialdehyde + NADH + H+ (R01773, EC 1.1.1.3). Catalysed by homoserine dehydrogenase: H4075_06025; bifunctional aspartokinase / homoserine dehydrogenase 1: thrA. Alternatively: L-Homoserine + NADP+ <=> L-Aspartate 4-semialdehyde + NADPH + H+ (R01775, EC 1.1.1.3). Catalysed by homoserine dehydrogenase: H4075_06025; bifunctional aspartokinase / homoserine dehydrogenase 1: thrA.
4. L-Homoserine <=> O-Phospho-L-homoserine. ATP + L-Homoserine <=> ADP + O-Phospho-L-homoserine (R01771, EC 2.7.1.39). Catalysed by homoserine kinase: H4075_11920.
5. O-Phospho-L-homoserine <=> L-Threonine. O-Phospho-L-homoserine + H2O <=> L-Threonine + Orthophosphate (R01466, EC 4.2.3.1). Catalysed by threonine synthase: thrC (H4075_11925).

[Reaction sequence 8 (genes listed for only part of it)]
1. Geranylgeranyl diphosphate <=> Prephytoene diphosphate. 2 Geranylgeranyl diphosphate <=> Diphosphate + Prephytoene diphosphate (R02065, EC 2.5.1.32). Catalysed by 15-cis-phytoene synthase: H4075_02180.
2. Prephytoene diphosphate <=> 15-cis-Phytoene. Prephytoene diphosphate <=> Diphosphate + 15-cis-Phytoene (R04218, EC 2.5.1.32). Catalysed by 15-cis-phytoene synthase: H4075_02180.
3. 15-cis-Phytoene <=> 15,9'-dicis-Phytofluene. Reaction R09653. No gene is listed for this step.
4. 15,9'-dicis-Phytofluene <=> 9,15,9'-tricis-zeta-Carotene. Reaction R09654. No gene is listed for this step.
5. 9,15,9'-tricis-zeta-Carotene <=> 9,9'-dicis-zeta-Carotene. Reaction R09655. No gene is listed for this step.
6. 9,9'-dicis-zeta-Carotene <=> 7,9,9'-tricis-Neurosporene. Reaction R09656. No gene is listed for this step.
7. 7,9,9'-tricis-Neurosporene <=> 7,9,7',9'-tetracis-Lycopene. Reaction R09658. No gene is listed for this step.
8. 7,9,7',9'-tetracis-Lycopene <=> Lycopene. Reaction R07512. No gene is listed for this step.
9. From the product of step 2: 15-cis-Phytoene <=> all-trans-Phytofluene. 15-cis-Phytoene + Acceptor <=> all-trans-Phytofluene + Reduced acceptor (R09692, EC 1.3.99.28, 1.3.99.29, 1.3.99.31). Catalysed by phytoene desaturase: crtI (H4075_02175).
10. all-trans-Phytofluene <=> all-trans-zeta-Carotene. all-trans-Phytofluene + Acceptor <=> all-trans-zeta-Carotene + Reduced acceptor (R04787, EC 1.3.99.28, 1.3.99.29, 1.3.99.31). Catalysed by phytoene desaturase: crtI.
11. all-trans-zeta-Carotene <=> all-trans-Neurosporene. all-trans-zeta-Carotene + Reduced acceptor + Oxygen <=> all-trans-Neurosporene + 2 H2O + Acceptor (R04798, EC 1.3.99.26, 1.3.99.28, 1.3.99.31). Catalysed by phytoene desaturase: crtI.
12. all-trans-Neurosporene <=> Lycopene. all-trans-Neurosporene + Reduced acceptor + Oxygen <=> Lycopene + Acceptor + 2 H2O (R04800, EC 1.3.99.26, 1.3.99.31). Catalysed by phytoene desaturase: crtI.

[Reaction sequence 9]
1. 3-Methyl-2-oxobutanoic acid + Acetyl-CoA <=> alpha-Isopropylmalate. alpha-Isopropylmalate + CoA <=> Acetyl-CoA + 3-Methyl-2-oxobutanoic acid + H2O (R01213, EC 2.3.3.13). Catalysed by 2-isopropylmalate synthase: H4075_15195.
2. alpha-Isopropylmalate <=> (2R,3S)-3-Isopropylmalate. alpha-Isopropylmalate <=> 2-Isopropylmaleate + H2O (R03968, EC 4.2.1.33). Catalysed by 3-isopropylmalate/(R)-2-methylmalate dehydratase large subunit: leuC (H4075_05905); 3-isopropylmalate/(R)-2-methylmalate dehydratase small subunit: leuD (H4075_05910). Then: (2R,3S)-3-Isopropylmalate <=> 2-Isopropylmaleate + H2O (R04001, EC 4.2.1.33). Catalysed by 3-isopropylmalate/(R)-2-methylmalate dehydratase large subunit: leuC; 3-isopropylmalate/(R)-2-methylmalate dehydratase small subunit: leuD.
3. (2R,3S)-3-Isopropylmalate => 4-Methyl-2-oxopentanoate. (2R,3S)-3-Isopropylmalate + NAD+ <=> (2S)-2-Isopropyl-3-oxosuccinate + NADH + H+ (R04426, EC 1.1.1.85). Catalysed by 3-isopropylmalate dehydrogenase: leuB (H4075_05920), leuB (H4075_15190). Then: 4-Methyl-2-oxopentanoate + CO2 <=> (2S)-2-Isopropyl-3-oxosuccinate (R01652). Non-enzymatic.

[Reaction sequence 10]
1. D-Glucose 1-phosphate <=> dTDP-glucose. dTTP + D-Glucose 1-phosphate <=> Diphosphate + dTDP-glucose (R02328, EC 2.7.7.24). Catalysed by glucose-1-phosphate thymidylyltransferase: rfbA (H4075_02585), H4075_05430.
2. dTDP-glucose <=> dTDP-4-oxo-6-deoxy-D-glucose. dTDP-glucose <=> dTDP-4-oxo-6-deoxy-D-glucose + H2O (R06513, EC 4.2.1.46). Catalysed by dTDP-glucose 4,6-dehydratase: H4075_06290, rfbB (H4075_06300).
3. dTDP-4-oxo-6-deoxy-D-glucose <=> dTDP-4-dehydro-beta-L-rhamnose (R06514, EC 5.1.3.13). Catalysed by dTDP-4-dehydrorhamnose 3,5-epimerase: rfbC (H4075_06305).
4. dTDP-4-dehydro-beta-L-rhamnose <=> dTDP-L-rhamnose. dTDP-L-rhamnose + NADP+ <=> dTDP-4-dehydro-beta-L-rhamnose + NADPH + H+ (R02777, EC 1.1.1.133). Catalysed by dTDP-4-dehydrorhamnose reductase: rfbD (H4075_06310), H4075_09115.

[Reaction sequence 11]
1. Dimethylallyl diphosphate + Isopentenyl diphosphate <=> Geranyl diphosphate. Dimethylallyl diphosphate + Isopentenyl diphosphate <=> Diphosphate + Geranyl diphosphate (R01658, EC 2.5.1.1). Catalysed by geranylgeranyl diphosphate synthase, type II: H4075_12995.
2. Geranyl diphosphate + Isopentenyl diphosphate <=> trans,trans-Farnesyl diphosphate. Geranyl diphosphate + Isopentenyl diphosphate <=> Diphosphate + trans,trans-Farnesyl diphosphate (R02003, EC 2.5.1.10). Catalysed by geranylgeranyl diphosphate synthase, type II: H4075_12995.
3. trans,trans-Farnesyl diphosphate + Isopentenyl diphosphate <=> Geranylgeranyl diphosphate. trans,trans-Farnesyl diphosphate + Isopentenyl diphosphate <=> Diphosphate + Geranylgeranyl diphosphate (R02061, EC 2.5.1.29). Catalysed by geranylgeranyl diphosphate synthase, type II: H4075_12995.

[Reaction sequence 12]
1. L-Serine <=> O-Acetyl-L-serine. L-Serine + Acetyl-CoA <=> O-Acetyl-L-serine + CoA (R00586, EC 2.3.1.30). Catalysed by serine O-acetyltransferase: H4075_00960.
2. O-Acetyl-L-serine + Hydrogen sulfide <=> L-Cysteine. O-Acetyl-L-serine + Hydrogen sulfide <=> L-Cysteine + Acetate (R00897, EC 2.5.1.47). Catalysed by cysteine synthase: H4075_07260.

[Reaction sequence 13 (genes listed for only part of it)]
1. GTP <=> 2,5-Diamino-6-(5-phospho-D-ribosylamino)pyrimidin-4(3H)-one. GTP + 4 H2O <=> Formate + 2,5-Diamino-6-(5-phospho-D-ribosylamino)pyrimidin-4(3H)-one + 2 Orthophosphate (R00425, EC 3.5.4.25). Catalysed by 3,4-dihydroxy 2-butanone 4-phosphate synthase / GTP cyclohydrolase II: H4075_10530.
2. 2,5-Diamino-6-(5-phospho-D-ribosylamino)pyrimidin-4(3H)-one <=> 5-Amino-6-(5'-phosphoribosylamino)uracil. 2,5-Diamino-6-(5-phospho-D-ribosylamino)pyrimidin-4(3H)-one + H2O <=> 5-Amino-6-(5'-phosphoribosylamino)uracil + Ammonia (R03459, EC 3.5.4.26). Catalysed by diaminohydroxyphosphoribosylaminopyrimidine deaminase / 5-amino-6-(5-phosphoribosylamino)uracil reductase: ribD (H4075_09670).
3. 5-Amino-6-(5'-phosphoribosylamino)uracil <=> 5-Amino-6-(5'-phospho-D-ribitylamino)uracil. 5-Amino-6-(5'-phospho-D-ribitylamino)uracil + NADP+ <=> 5-Amino-6-(5'-phosphoribosylamino)uracil + NADPH + H+ (R03458, EC 1.1.1.193). Catalysed by diaminohydroxyphosphoribosylaminopyrimidine deaminase / 5-amino-6-(5-phosphoribosylamino)uracil reductase: ribD.
4. 5-Amino-6-(5'-phospho-D-ribitylamino)uracil <=> 5-Amino-6-(1-D-ribitylamino)uracil. Reaction R07280. No gene is listed for this step.
5. New starting compound: D-Ribulose 5-phosphate <=> L-3,4-Dihydroxybutan-2-one 4-phosphate. D-Ribulose 5-phosphate <=> L-3,4-Dihydroxybutan-2-one 4-phosphate + Formate (R07281, EC 4.1.99.12). Catalysed by 3,4-dihydroxy 2-butanone 4-phosphate synthase / GTP cyclohydrolase II: H4075_10530.
6. 5-Amino-6-(1-D-ribitylamino)uracil + L-3,4-Dihydroxybutan-2-one 4-phosphate <=> 6,7-Dimethyl-8-(D-ribityl)lumazine. 5-Amino-6-(1-D-ribitylamino)uracil + L-3,4-Dihydroxybutan-2-one 4-phosphate <=> 6,7-Dimethyl-8-(D-ribityl)lumazine + 2 H2O + Orthophosphate (R04457, EC 2.5.1.78). Catalysed by 6,7-dimethyl-8-ribityllumazine synthase: ribH (H4075_08025).
7. 6,7-Dimethyl-8-(D-ribityl)lumazine <=> Riboflavin. 2 6,7-Dimethyl-8-(D-ribityl)lumazine <=> Riboflavin + 5-Amino-6-(1-D-ribitylamino)uracil (R00066, EC 2.5.1.9). Catalysed by riboflavin synthase: H4075_06380.
8. Riboflavin <=> FMN. ATP + Riboflavin <=> ADP + FMN (R00549, EC 2.7.1.26). Catalysed by riboflavin kinase / FMN adenylyltransferase: H4075_14215.
9. FMN <=> FAD. ATP + FMN <=> Diphosphate + FAD (R00161, EC 2.7.7.2). Catalysed by riboflavin kinase / FMN adenylyltransferase: H4075_14215.

[Reaction sequence 14 (genes listed for only part of it)]
1. Phosphoenolpyruvate + D-Erythrose 4-phosphate <=> 2-Dehydro-3-deoxy-D-arabino-heptonate 7-phosphate. Reaction R01826. No gene is listed for this step.
2. 2-Dehydro-3-deoxy-D-arabino-heptonate 7-phosphate <=> 3-Dehydroquinate. 2-Dehydro-3-deoxy-D-arabino-heptonate 7-phosphate <=> 3-Dehydroquinate + Orthophosphate (R03083, EC 4.2.3.4). Catalysed by 3-dehydroquinate synthase: aroB (H4075_16410).
3. 3-Dehydroquinate <=> 3-Dehydroshikimate. 3-Dehydroquinate <=> 3-Dehydroshikimate + H2O (R03084, EC 4.2.1.10). Catalysed by 3-dehydroquinate dehydratase II: aroQ (H4075_04635).
4. 3-Dehydroshikimate <=> Shikimate. Reaction R02413. No gene is listed for this step.
5. Shikimate <=> Shikimate 3-phosphate. ATP + Shikimate <=> ADP + Shikimate 3-phosphate (R02412, EC 2.7.1.71). Catalysed by shikimate kinase: H4075_15900.
6. Shikimate 3-phosphate <=> 5-O-(1-Carboxyvinyl)-3-phosphoshikimate. Phosphoenolpyruvate + Shikimate 3-phosphate <=> Orthophosphate + 5-O-(1-Carboxyvinyl)-3-phosphoshikimate (R03460, EC 2.5.1.19). Catalysed by 3-phosphoshikimate 1-carboxyvinyltransferase: aroA (H4075_16405).
7. 5-O-(1-Carboxyvinyl)-3-phosphoshikimate <=> Chorismate. 5-O-(1-Carboxyvinyl)-3-phosphoshikimate <=> Chorismate + Orthophosphate (R01714, EC 4.2.3.5). Catalysed by chorismate synthase: H4075_16400.

[Reaction sequence 15 (genes listed for only part of it)]
1. Acetyl-CoA + Oxaloacetate <=> Citrate. Citrate + CoA <=> Acetyl-CoA + H2O + Oxaloacetate (R00351, EC 2.3.3.1). Catalysed by citrate synthase: H4075_16275.
2. Citrate <=> cis-Aconitate. Citrate <=> cis-Aconitate + H2O (R01325, EC 4.2.1.3). Catalysed by aconitate hydratase: H4075_04220.
3. cis-Aconitate <=> Isocitrate. Isocitrate <=> cis-Aconitate + H2O (R01900, EC 4.2.1.3). Catalysed by aconitate hydratase: H4075_04220.
4. Isocitrate <=> Glyoxylate. Reaction R00479. No gene is listed for this step.
5. Acetyl-CoA + Glyoxylate => (S)-Malate. Reaction R00472 or R00473 then R10612. No gene is listed for this step.
6. (S)-Malate <=> Oxaloacetate. (S)-Malate + NAD+ <=> Oxaloacetate + NADH + H+ (R00342, EC 1.1.1.37). Catalysed by malate dehydrogenase: mdh (H4075_14515).

[Reaction sequence 16 (genes listed for only part of it)]
1. L-Valine <=> 3-Methyl-2-oxobutanoic acid. Reaction R01214 (H4075_04050, H4075_14370, ilvE), as in step 5 of reaction sequence 1.
2. 3-Methyl-2-oxobutanoic acid <=> 2-Dehydropantoate. 5,10-Methylenetetrahydrofolate + 3-Methyl-2-oxobutanoic acid + H2O <=> Tetrahydrofolate + 2-Dehydropantoate (R01226, EC 2.1.2.11). Catalysed by 3-methyl-2-oxobutanoate hydroxymethyltransferase: panB (H4075_12130).
3. 2-Dehydropantoate <=> (R)-Pantoate. Reaction R02472. No gene is listed for this step.
4. New starting compound: L-Aspartate <=> beta-Alanine. L-Aspartate <=> beta-Alanine + CO2 (R00489, EC 4.1.1.11). Catalysed by aspartate 1-decarboxylase: H4075_12105.
5. (R)-Pantoate + beta-Alanine <=> Pantothenate. ATP + (R)-Pantoate + beta-Alanine <=> AMP + Diphosphate + Pantothenate (R02473, EC 6.3.2.1). Catalysed by pantoate--beta-alanine ligase: H4075_12100.

[Reaction sequence 17 (genes listed for only part of it)]
1. Ammonia <=> L-Glutamine. ATP + L-Glutamate + Ammonia <=> ADP + Orthophosphate + L-Glutamine (R00253, EC 6.3.1.2). Catalysed by glutamine synthetase: H4075_00335, H4075_14460, H4075_14465.
2. L-Glutamine <=> Carbamoyl phosphate. 2 ATP + L-Glutamine + HCO3- + H2O <=> 2 ADP + Orthophosphate + L-Glutamate + Carbamoyl phosphate (R00575, EC 6.3.5.5). Catalysed by carbamoyl-phosphate synthase large subunit: carB (H4075_17505), H4075_17545; carbamoyl-phosphate synthase small subunit: carA (H4075_04630).
3. Carbamoyl phosphate <=> L-Citrulline. Reaction R01398. No gene is listed for this step.
4. L-Citrulline <=> N-(L-Arginino)succinate. ATP + L-Citrulline + L-Aspartate <=> AMP + Diphosphate + N-(L-Arginino)succinate (R01954, EC 6.3.4.5). Catalysed by argininosuccinate synthase: argG (H4075_21490).
5. N-(L-Arginino)succinate <=> L-Arginine. N-(L-Arginino)succinate <=> Fumarate + L-Arginine (R01086, EC 4.3.2.1). Catalysed by argininosuccinate lyase: argH (H4075_21455).
6. L-Arginine <=> CO2 + Ammonia. Reaction R13308. No gene is listed for this step.

[Reaction sequence 18]
1. Chorismate <=> Prephenate (R01715, EC 5.4.99.5). Catalysed by chorismate mutase: H4075_16415.
2. Prephenate <=> Phenylpyruvate. Prephenate <=> Phenylpyruvate + H2O + CO2 (R01373, EC 4.2.1.51). Catalysed by prephenate dehydratase: H4075_16435.
3. Phenylpyruvate <=> L-Phenylalanine. L-Phenylalanine + 2-Oxoglutarate <=> Phenylpyruvate + L-Glutamate (R00694, EC 2.6.1.1, 2.6.1.9). Catalysed by aspartate aminotransferase: H4075_12140, H4075_14640, H4075_21535; histidinol-phosphate aminotransferase: H4075_04520, hisC.

[Reaction sequence 19 (genes listed for only part of it)]
1. D-Glucose 1-phosphate <=> ADP-glucose. ATP + D-Glucose 1-phosphate <=> Diphosphate + ADP-glucose (R00948, EC 2.7.7.27). Catalysed by glucose-1-phosphate adenylyltransferase: H4075_10465.
2. ADP-glucose <=> Amylose. ADP-glucose + Amylose <=> ADP + Amylose (R02421, EC 2.4.1.21). Catalysed by starch synthase: H4075_10460, H4075_12095.
3. Amylose <=> Starch (R02110, EC 2.4.1.18). Catalysed by 1,4-alpha-glucan branching enzyme: glgB (H4075_10490).
4. Starch <=> Maltodextrin. Reaction R11261. No gene is listed for this step.
5. Maltodextrin <=> 1-alpha-D-[(1->4)-alpha-D-Glucosyl](n-1)-alpha-D-glucopyranoside. Reaction R01824. No gene is listed for this step.
6. 1-alpha-D-[(1->4)-alpha-D-Glucosyl](n-1)-alpha-D-glucopyranoside <=> alpha,alpha-Trehalose. Reaction R11256. No gene is listed for this step.

[Reaction sequence 20 (genes listed for only part of it)]
1. Lycopene <=> gamma-Carotene. Reaction R05341. No gene is listed for this step.
2. gamma-Carotene <=> beta-Carotene. Reaction R03824. No gene is listed for this step.
3. beta-Carotene <=> beta-Cryptoxanthin. beta-Carotene + 2 Reduced ferredoxin + H+ + Oxygen <=> beta-Cryptoxanthin + 2 Oxidized ferredoxin + H2O (R07558, EC 1.14.15.24). Catalysed by beta-carotene 3-hydroxylase: H4075_02200.
4. beta-Cryptoxanthin <=> Zeaxanthin. beta-Cryptoxanthin + 2 Reduced ferredoxin + H+ + Oxygen <=> Zeaxanthin + 2 Oxidized ferredoxin + H2O (R07559, EC 1.14.15.24). Catalysed by beta-carotene 3-hydroxylase: H4075_02200.

[Further reactions]
- Delta7-Avenasterol <=> 5-Dehydroavenasterol. Delta7-Avenasterol + 2 Ferrocytochrome b5 + Oxygen + 2 H+ <=> 5-Dehydroavenasterol + 2 Ferricytochrome b5 + 2 H2O (R07486, EC 1.14.19.20). Catalysed by Delta7-sterol 5-desaturase: H4075_00440.
- Episterol <=> 5-Dehydroepisterol. Episterol + 2 Ferrocytochrome b5 + Oxygen + 2 H+ <=> 5-Dehydroepisterol + 2 Ferricytochrome b5 + 2 H2O (R07491, EC 1.14.19.20). Catalysed by Delta7-sterol 5-desaturase: H4075_00440.
- 3-Oxo-OPC8-CoA <=> OPC6-CoA. OPC6-CoA + Acetyl-CoA <=> CoA + 3-Oxo-OPC8-CoA (R07891, EC 2.3.1.16). Catalysed by acetyl-CoA acyltransferase: H4075_18315.
- 3-Oxo-OPC6-CoA <=> OPC4-CoA. OPC4-CoA + Acetyl-CoA <=> CoA + 3-Oxo-OPC6-CoA (R07895, EC 2.3.1.16). Catalysed by acetyl-CoA acyltransferase: H4075_18315.
- 3-Oxo-OPC4-CoA <=> (+)-7-Isojasmonic acid CoA. (+)-7-Isojasmonic acid CoA + Acetyl-CoA <=> CoA + 3-Oxo-OPC4-CoA (R07899, EC 2.3.1.16). Catalysed by acetyl-CoA acyltransferase: H4075_18315.
- Acetyl-CoA <=> Acetoacetyl-CoA. 2 Acetyl-CoA <=> CoA + Acetoacetyl-CoA (R00238, EC 2.3.1.16, 2.3.1.9). Catalysed by acetyl-CoA C-acetyltransferase: H4075_09330; acetyl-CoA acyltransferase: H4075_18315.
- trans-Anhydromevalonate 5-phosphate <=> Isopentenyl phosphate. trans-Anhydromevalonate 5-phosphate <=> Isopentenyl phosphate + CO2 (R12895, EC 4.1.1.126). Catalysed by flavin prenyltransferase: H4075_07810.
- 1,4-Dihydroxy-2-naphthoyl-CoA <=> 1,4-Dihydroxy-2-naphthoate. 1,4-Dihydroxy-2-naphthoyl-CoA + H2O <=> 1,4-Dihydroxy-2-naphthoate + CoA (R07262, EC 3.1.2.28). Catalysed by 1,4-dihydroxy-2-naphthoyl-CoA hydrolase: H4075_09160.
- Glycine <=> L-Serine. 5,10-Methylenetetrahydrofolate + Glycine + H2O <=> Tetrahydrofolate + L-Serine (R00945, EC 2.1.2.1). Catalysed by glycine hydroxymethyltransferase: H4075_05425.
- Glycine <=> Ammonia. Glycine + Tetrahydrofolate + NAD+ <=> 5,10-Methylenetetrahydrofolate + Ammonia + CO2 + NADH + H+ (R01221, EC 1.4.1.27). Catalysed by glycine cleavage system P protein (glycine dehydrogenase): gcvP (H4075_07780); dihydrolipoyl dehydrogenase: lpdA (H4075_09645); glycine cleavage system T protein (aminomethyltransferase): gcvT (H4075_00015); glycine cleavage system H protein: H4075_00780, gcvH (H4075_18905).
- Demethylmenaquinol <=> Menaquinol. Demethylmenaquinol + S-Adenosyl-L-methionine <=> Menaquinol + S-Adenosyl-L-homocysteine (R09736, EC 2.1.1.163). Catalysed by demethylmenaquinone methyltransferase / 2-methoxy-6-polyprenyl-1,4-benzoquinol methylase: ubiE (H4075_17390).
- 4-Hydroxybenzoate + all-trans-Polyprenyl diphosphate <=> 4-Hydroxy-3-polyprenylbenzoate. all-trans-Polyprenyl diphosphate + 4-Hydroxybenzoate <=> 4-Hydroxy-3-polyprenylbenzoate + Diphosphate (R05000, EC 2.5.1.39). Catalysed by 4-hydroxybenzoate polyprenyltransferase: H4075_14285.
- 4-Hydroxy-3-polyprenylbenzoate <=> 2-Polyprenylphenol. 2-Polyprenylphenol + CO2 <=> 4-Hydroxy-3-polyprenylbenzoate (R04985, EC 4.1.1.98). Catalysed by 4-hydroxy-3-polyprenylbenzoate decarboxylase: H4075_10135; flavin prenyltransferase: H4075_07810.
- 2-Methoxy-6-all-trans-polyprenyl-1,4-benzoquinol <=> 5-Methoxy-2-methyl-3-(all-trans-polyprenyl)benzene-1,4-diol. S-Adenosyl-L-methionine + 2-Methoxy-6-all-trans-polyprenyl-1,4-benzoquinol <=> S-Adenosyl-L-homocysteine + 5-Methoxy-2-methyl-3-(all-trans-polyprenyl)benzene-1,4-diol (R09737, EC 2.1.1.201). Catalysed by demethylmenaquinone methyltransferase / 2-methoxy-6-polyprenyl-1,4-benzoquinol methylase: ubiE.
- 3,4-Dihydroxy-L-phenylalanine <=> 4,5-seco-Dopa. 3,4-Dihydroxy-L-phenylalanine + Oxygen <=> 4,5-seco-Dopa (R08836, EC 1.13.11.-). Catalysed by 4,5-DOPA dioxygenase extradiol: ygiD (H4075_18170).
- D-Fructose 6-phosphate <=> D-Mannose 6-phosphate. D-Mannose 6-phosphate <=> D-Fructose 6-phosphate (R00772, EC 5.3.1.8). Catalysed by mannose-6-phosphate isomerase: H4075_16470.
- D-Mannose 6-phosphate <=> D-Mannose 1-phosphate (R01818, EC 5.4.2.8). Catalysed by phosphomannomutase: glmM (H4075_11995).
- D-Mannose 1-phosphate <=> GDP-mannose. GTP + D-Mannose 1-phosphate <=> Diphosphate + GDP-mannose (R00885, EC 2.7.7.13). Catalysed by mannose-1-phosphate guanylyltransferase: H4075_20165.
- Uroporphyrinogen III <=> Precorrin 2. 2 S-Adenosyl-L-methionine + Uroporphyrinogen III <=> 2 S-Adenosyl-L-homocysteine + Precorrin 2 (R03194, EC 2.1.1.107). Catalysed by uroporphyrin-III C-methyltransferase: cobA (H4075_06045), cobA (H4075_08445).
- Anthraniloyl-CoA <=> 2-Methylquinolin-4-ol. Anthraniloyl-CoA + 2 Malonyl-CoA <=> 2-Methylquinolin-4-ol + 3 CO2 + 3 CoA (R12049, EC 2.3.1.-). Catalysed by acyl carrier protein: H4075_02685.
- Indoleglycerol phosphate <=> Indole. Indoleglycerol phosphate <=> Indole + D-Glyceraldehyde 3-phosphate (R02340, EC 4.2.1.20). Catalysed by tryptophan synthase alpha chain: H4075_10345; tryptophan synthase beta chain: trpB.
- L-Methionine <=> S-Adenosyl-L-methionine. Orthophosphate + Diphosphate + S-Adenosyl-L-methionine <=> ATP + L-Methionine + H2O (R00177, EC 2.5.1.6). Catalysed by S-adenosylmethionine synthetase: H4075_12085.
- L-Tryptophan <=> Tryptamine. L-Tryptophan <=> Tryptamine + CO2 (R00685, EC 4.1.1.105, 4.1.1.28). Catalysed by aromatic-L-amino-acid/L-tryptophan decarboxylase: H4075_19150.
- alpha-Carotene <=> Zeinoxanthin. alpha-Carotene + 2 Reduced ferredoxin + H+ + Oxygen <=> Zeinoxanthin + 2 Oxidized ferredoxin + H2O (R07530, EC 1.14.15.24). Catalysed by beta-carotene 3-hydroxylase: H4075_02200.
- Canthaxanthin <=> Phoenicoxanthin. Canthaxanthin + 2 Reduced ferredoxin + H+ + Oxygen <=> Phoenicoxanthin + 2 Oxidized ferredoxin + H2O (R07568, EC 1.14.15.24). Catalysed by beta-carotene 3-hydroxylase: H4075_02200.
- Phoenicoxanthin <=> Astaxanthin. Phoenicoxanthin + 2 Reduced ferredoxin + H+ + Oxygen <=> Astaxanthin + 2 Oxidized ferredoxin + H2O (R07572, EC 1.14.15.24). Catalysed by beta-carotene 3-hydroxylase: H4075_02200.
- L-Arogenate <=> L-Phenylalanine. L-Arogenate <=> L-Phenylalanine + H2O + CO2 (R00691, EC 4.2.1.51). Catalysed by prephenate dehydratase: H4075_16435.
- trans,trans-Farnesyl diphosphate <=> di-trans,poly-cis-Undecaprenyl diphosphate. trans,trans-Farnesyl diphosphate + 8 Isopentenyl diphosphate <=> di-trans,poly-cis-Undecaprenyl diphosphate + 8 Diphosphate (R06447, EC 2.5.1.31). Catalysed by undecaprenyl diphosphate synthase: H4075_01440.
- trans,trans-Farnesyl diphosphate <=> all-trans-Octaprenyl diphosphate. trans,trans-Farnesyl diphosphate + 5 Isopentenyl diphosphate <=> all-trans-Octaprenyl diphosphate + 5 Diphosphate (R09248, EC 2.5.1.90). Catalysed by octaprenyl-diphosphate synthase: H4075_03980.
- Acyl-carrier protein + Malonyl-CoA <=> Malonyl-[acyl-carrier protein]. Malonyl-CoA + Acyl-carrier protein <=> CoA + Malonyl-[acyl-carrier protein] (R01626, EC 2.3.1.39). Catalysed by [acyl-carrier-protein] S-malonyltransferase: fabD (H4075_04085).
- Acetyl-CoA <=> Malonyl-CoA. ATP + Acetyl-CoA + HCO3- <=> ADP + Orthophosphate + Malonyl-CoA (R00742, EC 6.4.1.2). Catalysed by acetyl-CoA carboxylase, biotin carboxylase subunit: accC (H4075_14475); acetyl-CoA carboxylase carboxyl transferase subunit alpha: H4075_06180; acetyl-CoA carboxylase carboxyl transferase subunit beta: H4075_11855; acetyl-CoA carboxylase biotin carboxyl carrier protein: accB (H4075_14480).

This pathway is Biosynthesis of secondary metabolites - Lacibacter sediminis.
KEGG pathway lacs01110
Class: Pathway map
